A KEGG organism pathway
Organism: Variovorax sp. 38R (Prokaryotes > Bacteria > Betaproteobacteria > Variovorax)
The steps and any description are KEGG's general ones. This genome's genes are matched to them by orthology.
Only part of this genome's gene assignments is listed here.

Reaction sequence 1 (genes listed for only part of it)
Step 1: UDP-N-acetyl-alpha-D-glucosamine => UDP-3-O-(3-hydroxytetradecanoyl)-N-acetylglucosamine. (3R)-3-Hydroxytetradecanoyl-[acyl-carrier protein] + UDP-N-acetyl-alpha-D-glucosamine <=> Acyl-carrier protein + UDP-3-O-(3-hydroxytetradecanoyl)-N-acetylglucosamine (R04567, EC 2.3.1.129). Catalysed by UDP-N-acetylglucosamine acyltransferase: lpxA (IG196_13755).
Step 2: UDP-3-O-(3-hydroxytetradecanoyl)-N-acetylglucosamine => UDP-3-O-(3-hydroxytetradecanoyl)-D-glucosamine. UDP-3-O-(3-hydroxytetradecanoyl)-N-acetylglucosamine + H2O <=> UDP-3-O-(3-hydroxytetradecanoyl)-D-glucosamine + Acetate (R04587, EC 3.5.1.108). Catalysed by UDP-3-O-[3-hydroxymyristoyl] N-acetylglucosamine deacetylase: IG196_03025.
Step 3: UDP-3-O-(3-hydroxytetradecanoyl)-D-glucosamine => UDP-2,3-bis(3-hydroxytetradecanoyl)glucosamine. UDP-3-O-(3-hydroxytetradecanoyl)-D-glucosamine + (3R)-3-Hydroxytetradecanoyl-[acyl-carrier protein] <=> UDP-2,3-bis(3-hydroxytetradecanoyl)glucosamine + Acyl-carrier protein (R04550, EC 2.3.1.191). Catalysed by UDP-3-O-[3-hydroxymyristoyl] glucosamine N-acyltransferase: lpxD (IG196_13745).
Step 4: UDP-2,3-bis(3-hydroxytetradecanoyl)glucosamine => Lipid X. Reaction R04549.
Step 5: UDP-2,3-bis(3-hydroxytetradecanoyl)glucosamine + Lipid X => Lipid A disaccharide. UDP-2,3-bis(3-hydroxytetradecanoyl)glucosamine + Lipid X <=> UDP + Lipid A disaccharide (R04606, EC 2.4.1.182). Catalysed by lipid-A-disaccharide synthase: lpxB (IG196_13760).
Step 6: Lipid A disaccharide => 2,3,2'3'-Tetrakis(3-hydroxytetradecanoyl)-D-glucosaminyl-1,6-beta-D-glucosamine 1,4'-bisphosphate. Reaction R04657.
Step 7: 2,3,2'3'-Tetrakis(3-hydroxytetradecanoyl)-D-glucosaminyl-1,6-beta-D-glucosamine 1,4'-bisphosphate => 3-Deoxy-D-manno-octulosonyl-lipid IV(A). Reaction R04658.
Step 8: 3-Deoxy-D-manno-octulosonyl-lipid IV(A) => KDO2-lipid IVA. Reaction R05074.
Step 9: KDO2-lipid IVA => Lauroyl-KDO2-lipid IV(A). Dodecanoyl-[acyl-carrier protein] + KDO2-lipid IVA <=> Lauroyl-KDO2-lipid IV(A) + Acyl-carrier protein (R05146, EC 2.3.1.241). Catalysed by Kdo2-lipid IVA lauroyltransferase/acyltransferase: IG196_04055.
Step 10: Lauroyl-KDO2-lipid IV(A) => KDO2-lipid A. Reaction R05075.

Further reactions
  KDO2-lipid A => (S)-2-Hydroxymyristate-modified lipid A. KDO2-lipid A + 2-Oxoglutarate + Oxygen <=> (S)-2-Hydroxymyristate-modified lipid A + Succinate + CO2 (R12210, EC 1.14.11.-). Catalysed by beta-hydroxylase: lpxO (IG196_22560).
  Octadecanoyl-[acyl-carrier protein] + H. pylori KDO2-lipid IVA <=> Stearoyl-KDO2-lipid IVA + Acyl-carrier protein (R12193, EC 2.3.1.-). Catalysed by Kdo2-lipid IVA lauroyltransferase/acyltransferase: IG196_04055.

Name of this pathway: Lipopolysaccharide biosynthesis - Variovorax sp. 38R
KEGG pathway vav00540
Class: Metabolism > Glycan biosynthesis and metabolism

Lipopolysaccharide (LPS) is the major component of the outer membrane of Gram-negative bacteria consisting of three domains: a hydrophobic anchor called lipid A, a non-repeating core oligosaccharide (OS) and a repetitive glycan polymer called O-antigen or O-polysaccharide (O-PS). The enzymes for the biosynthesis of lipid A are well conserved among Gram-negative bacterial species. The core OS connecting lipid A with O-antigen is divided into inner and outer parts. Five core types, K-12 and R1-R4, are identified in Escherichia coli, with the common inner part composed of Kdo (ketodeoxyoctulosonic acid) and Hep (heptose) residues and the outer part made of various sugar residues. O-antigen is the most variable part used for serotyping of pathogenic Escherichia coli, where about 170 types are known. All three domains are involved in toxicity, pathogenicity, antimicrobial resistance and other activities.
